ecHuman-basic (HanhanXioyoge/ECOMAP): Reactions with no subsystem (part 8 of 42)
Organism: Homo sapiens
8150 reactions and 2328 genes.

1108. Acyl-CoA:1-alkyl-sn-glycero-3-phosphocholine O-acyltransferase (MAR07614), EC 2.3.1.23
   1-organyl-2-lyso-sn-glycero-3-phosphocholine + acyl-CoA pool => 1-radyl-2-acyl-sn-glycero-3-phosphocholine + CoA  (cytosol)
   Genes: LPCAT2 or LPCAT3 or LPCAT1 or LPCAT4

1109. MAR08522
   1-radyl-2-acyl-sn-glycero-3-phosphocholine + H2O => 1-alkyl-2-lysoglycerol-3-phosphocholine + H+ + fatty acid pool  (cytosol)

1110. MAR03824, EC 1.14.14.1
   1-alkyl-2-lysoglycerol-3-phosphocholine + H2O => choline + H+ + 1-Alkyl-Sn-Glycerol 3-Phosphate  (cytosol)

1111. Acetyl-CoA:1-alkyl-sn-glycero-3-phosphocholine 2-O-acetyltransferase (MAR08521)
   1-alkyl-2-lysoglycerol-3-phosphocholine + acetyl-CoA => 2-acetyl-1-alkyl-sn-glycero-3-phosphocholine + CoA  (cytosol)
   Genes: LPCAT2 or LPCAT1 or LPCAT4

1112. 1-Alkyl-2-acetyl-sn-glycero-3-phosphocholine acetohydrolase (MAR08518), EC 3.1.1.47
   2-acetyl-1-alkyl-sn-glycero-3-phosphocholine + H2O => 1-alkyl-2-lysoglycerol-3-phosphocholine + acetate + H+  (cytosol)
   Genes: PAFAH1B1 or PAFAH1B3 or PAFAH2 or ASPG or PAFAH1B2

1113. Acetyl-CoA hydrolase (MAR04093), EC 3.1.2.1
   acetyl-CoA + H2O => acetate + CoA + H+  (cytosol)
   Genes: ACOT12

1114. acetyl-CoA:aralkylamine N-acetyltransferase (MAR04546), EC 2.3.1.87
   acetyl-CoA + serotonin => CoA + H+ + N-acetyl-serotonin  (cytosol)
   Genes: AANAT

1115. S-adenosyl-L-homocysteine:N-acetylserotonin O-methyltransferase (MAR04547), EC 2.1.1.4
   N-acetyl-serotonin + SAM => H+ + melatonin + SAH  (cytosol)
   Genes: ASMT

1116. MAR03168, EC 3.4.15.1
   H2O + melatonin => H+ + melatonin radical  (cytosol)

1117. MAR03255
   melatonin radical => cyclic-3-hydroxymelatonin + H+  (cytosol)

1118. MAR04553
   cyclic-3-hydroxymelatonin + H2O => hydroxide + melatonin radical  (cytosol)

1119. (reversible) (MAR04553_REV)
   hydroxide + melatonin radical => cyclic-3-hydroxymelatonin + H2O  (cytosol)

1120. (reversible) (MAR06457_REV)
   gamma-tocopheroxyl-radical + hydroxide => 8alpha-hydroxy-gamma-tocopherone  (cytosol)

1121. (reversible) (MAR04007_REV), EC 1.3.3.6
   8alpha-hydroxy-gamma-tocopherone + H+ => gamma-tocopheroxyl-radical + H2O  (cytosol)

1122. MAR04007, EC 1.3.3.6
   gamma-tocopheroxyl-radical + H2O => 8alpha-hydroxy-gamma-tocopherone + H+  (cytosol)

1123. MAR06457
   8alpha-hydroxy-gamma-tocopherone => gamma-tocopheroxyl-radical + hydroxide  (cytosol)

1124. MAR06456
   gamma-tocopheroxyl-radical + H+ => gamma-tocopherol  (cytosol)

1125. (reversible) (MAR06456_REV)
   gamma-tocopherol => gamma-tocopheroxyl-radical + H+  (cytosol)

1126. (reversible) (MAR06459_REV)
   gamma-tocopheroxyl-radical + nitrite => 5-nitro-gamma-tocopherol  (cytosol)

1127. MAR06459
   5-nitro-gamma-tocopherol => gamma-tocopheroxyl-radical + nitrite  (cytosol)

1128. MAR06536, EC 1.11.1.7
   H+ + hypochlorite + nitrite => H2O + nitryl-chloride  (cytosol)
   Genes: PRDX6 or EPX or PXDN or LPO

1129. (reversible) (MAR06536_REV), EC 1.11.1.7
   H2O + nitryl-chloride => H+ + hypochlorite + nitrite  (cytosol)
   Genes: PRDX6 or EPX or PXDN or LPO

1130. chloride:hydrogen-peroxide oxidoreductase (hypochlorite-forming) (MAR06535), EC 1.11.1.7
   H2O + hypochlorite => chloride + H+ + H2O2  (cytosol)
   Genes: PRDX6 or EPX or PXDN or LPO

1131. chloride:hydrogen-peroxide oxidoreductase (hypochlorite-forming) (reversible) (MAR06535_REV), EC 1.11.1.7
   chloride + H+ + H2O2 => H2O + hypochlorite  (cytosol)
   Genes: PRDX6 or EPX or PXDN or LPO

1132. (reversible) (MAR06792_REV)
   4-hydroxyphenylacetate + nitrite => 4-hydroxy-3-nitrophenylacetate + 2 H+  (cytosol)

1133. MAR06792
   4-hydroxy-3-nitrophenylacetate + 2 H+ => 4-hydroxyphenylacetate + nitrite  (cytosol)

1134. MAR06460
   5-nitro-gamma-tocopherol + H2O => gamma-tocopherol + H+ + peroxynitrite  (cytosol)

1135. (reversible) (MAR06460_REV)
   gamma-tocopherol + H+ + peroxynitrite => 5-nitro-gamma-tocopherol + H2O  (cytosol)

1136. MAR06464, EC 1.14.13.30
   gamma-tocopherol + H+ + NADPH + O2 => 13-hydroxy-gamma-tocopherol + H2O + NADP+  (cytosol)
   Genes: CYP4F11 or CYP4F22 or CYP4F2 or CYP4F8 or CYP4F3

1137. MAR06466, EC 1.14.13.30
   13-hydroxy-gamma-tocopherol + H+ + 2 NADPH + 2 O2 => 13-carboxy-gamma-tocopherol + 3 H2O + 2 NADP+  (cytosol)
   Genes: CYP4F11 or CYP4F22 or CYP4F2 or CYP4F8 or CYP4F3

1138. (reversible) (MAR06605_REV)
   hydroxide + urate => H2O + urate radical  (cytosol)

1139. MAR06605
   H2O + urate radical => hydroxide + urate  (cytosol)

1140. MAR06608
   hydroxide => hydroxyl radical  (cytosol)

1141. (reversible) (MAR06607_REV)
   hydroxyl radical + urate => H2O + urate radical  (cytosol)

1142. MAR06606
   ascorbate + urate radical => monodehydroascorbate + urate  (cytosol)

1143. MAR03167, EC 2.5.1.18
   urate => H+ + urate radical  (cytosol)

1144. MAR06607
   H2O + urate radical => hydroxyl radical + urate  (cytosol)

1145. (reversible) (MAR06608_REV)
   hydroxyl radical => hydroxide  (cytosol)

1146. MAR06602, EC 1.11.1.7
   H2O2 + urate => alloxan + 2 H+ + urea  (cytosol)
   Genes: PRDX6 or EPX or PXDN or LPO

1147. (reversible) (MAR06602_REV), EC 1.11.1.7
   alloxan + 2 H+ + urea => H2O2 + urate  (cytosol)
   Genes: PRDX6 or EPX or PXDN or LPO

1148. urate:oxygen oxidoreductase (MAR06611), EC 1.7.3.3
   H2O + O2 + urate => 5-hydroxyisourate + H2O2  (cytosol)

1149. MAR06610
   5-hydroxyisourate + H2O => allantoin + CO2  (cytosol)

1150. (S)-allantoin amidohydrolase (MAR06609), EC 3.5.2.5
   allantoin + H2O => allantoate + H+  (cytosol)

1151. Allantoate amidinohydrolase (MAR06601), EC 3.5.3.4
   allantoate + H2O => urea + ureidoglycolate  (cytosol)
   Genes: ALLC

1152. (S)-allantoin amidohydrolase (reversible) (MAR06609_REV), EC 3.5.2.5
   allantoate + H+ => allantoin + H2O  (cytosol)

1153. urate:oxygen oxidoreductase (reversible) (MAR06611_REV), EC 1.7.3.3
   5-hydroxyisourate + H2O2 => H2O + O2 + urate  (cytosol)

1154. MAR06458
   8alpha-hydroxy-gamma-tocopherone => gamma-tocopheryl-quinone  (cytosol)

1155. (reversible) (MAR06458_REV)
   gamma-tocopheryl-quinone => 8alpha-hydroxy-gamma-tocopherone  (cytosol)

1156. (reversible) (MAR04552_REV)
   melatonin radical => hydroxide + melatonin  (cytosol)

1157. melatonin:oxygen 2,3-dioxygenase (indole-decyclizing) (MAR04550), EC 1.13.11.52
   melatonin + O2 => formyl-N-acetyl-5-methoxykynurenamine  (cytosol)
   Genes: IDO1 or IDO2

1158. MAR08566, EC 1.14.14.1
   H+ + melatonin + NADPH + O2 => 6-hydroxymelatonin + H2O + NADP+  (cytosol)
   Genes: CYP1B1 or CYP1A1 or CYP1A2 or CYP2C19

1159. (reversible) (MAR04549_REV), EC 2.8.2.-
   6-hydroxymelatonin + sulfite => 6-hydroxymelatonin-sulfate + H+  (cytosol)
   Genes: NDST1 or UST or CHST10 or CHST8 or SULT4A1 or CHST5 or HS6ST1 or NDST4 or CHST4 or CHST7 or HS2ST1 or CHST9 or GAL3ST2 or NDST3 or NDST2 or HS6ST2 or SULT1B1 or CHST2 or GAL3ST3 or CHST6 or HS6ST3 or GAL3ST4 or SULT1C4 or SULT1C2 or SULT1A3

1160. MAR04549, EC 2.8.2.-
   6-hydroxymelatonin-sulfate + H+ => 6-hydroxymelatonin + sulfite  (cytosol)
   Genes: NDST1 or UST or CHST10 or CHST8 or SULT4A1 or CHST5 or HS6ST1 or NDST4 or CHST4 or CHST7 or HS2ST1 or CHST9 or GAL3ST2 or NDST3 or NDST2 or HS6ST2 or SULT1B1 or CHST2 or GAL3ST3 or CHST6 or HS6ST3 or GAL3ST4 or SULT1C4 or SULT1C2 or SULT1A3

1161. 3-mercaptopyruvate:sulfide sulfurtransferase (MAR03928), EC 2.8.1.2
   H+ + mercaptopyruvate + sulfite => H2S2O3 + pyruvate  (cytosol)
   Genes: MPST or TST

1162. MAR04840, EC 1.1.1.50
   H2O + H2S2O3 => 2 H+ + H2S + sulfate  (cytosol)

1163. L-serine hydro-lyase (adding hydrogen sulfide, L-cysteine-forming) (MAR04323), EC 4.2.1.22
   H+ + H2S + serine => cysteine + H2O  (cytosol)
   Genes: CBS

1164. L-Cysteine:oxygen oxidoreductase (MAR03908), EC 1.13.11.20
   cysteine + O2 => 3-sulfinoalanine + 2 H+  (cytosol)
   Genes: CDO1

1165. 3-sulfino-L-alanine:2-oxoglutarate aminotransferase (MAR03861), EC 2.6.1.1
   3-sulfinoalanine + AKG + H+ => 3-sulfinylpyruvic acid + glutamate  (cytosol)
   Genes: GOT1

1166. MAR03851
   3-sulfinylpyruvic acid + H2O => H+ + pyruvate + sulfite  (cytosol)

1167. L-Glutamine:pyruvate aminotransferase (MAR04196), EC 2.6.1.15, 2.6.1.63
   glutamine + pyruvate => 2-oxoglutaramate + alanine  (cytosol)
   Genes: KYAT1

1168. 2-oxoglutaramate amidohydrolase (MAR04114), EC 3.5.1.3
   2-oxoglutaramate + H2O => AKG + H+ + NH3  (cytosol)
   Genes: NIT2

1169. L-Cysteine:2-oxoglutarate aminotransferase (MAR03912), EC 2.6.1.1, 2.6.1.3
   AKG + cysteine => glutamate + mercaptopyruvate  (cytosol)
   Genes: GOT1 or GOT2

1170. L-glutamate:L-cysteine gamma-ligase (ADP-forming) (MAR04324), EC 6.3.2.2
   ATP + cysteine + glutamate => ADP + gamma-glutamyl-cysteine + H+ + Pi  (cytosol)
   Genes: GCLC and GCLM

1171. gamma-L-glutamyl-L-cysteine:glycine ligase (ADP-forming) (MAR04326), EC 6.3.2.3
   ATP + gamma-glutamyl-cysteine + glycine => ADP + GSH + H+ + Pi  (cytosol)
   Genes: GSS

1172. MAR01037, EC 1.13.11.31
   12(S)-HPETE + 2 GSH => 12(S)-HETE + GSSG + H2O  (cytosol)
   Genes: ALOX12

1173. MAR01040
   12(S)-HETE + NADP+ => 12-oxoETE + H+ + NADPH  (cytosol)

1174. MAR01071, EC 1.14.13.30
   12(S)-HETE + H+ + NADPH + O2 => 12,20-diHETE + H2O + NADP+  (cytosol)
   Genes: CYP4F11 or CYP4F22 or CYP4F2 or CYP4F8 or CYP4F3

1175. MAR01073, EC 1.13.11.31
   12(S)-HETE + 2 H+ + O2 => 11,12-dihydroxy-(5E,7E,9E,14Z)-eicosatetraenoate + H2O  (cytosol)
   Genes: ALOX12

1176. MAR01074, EC 1.3.1.-
   12(S)-HETE + H+ + NADH => 12-hetre + NAD+  (cytosol)
   Genes: PTGR1 or HSD17B12 or TECRL

1177. (reversible) (MAR01074_REV), EC 1.3.1.-
   12-hetre + NAD+ => 12(S)-HETE + H+ + NADH  (cytosol)
   Genes: PTGR1 or HSD17B12 or TECRL

1178. MAR01075, EC 1.13.11.34
   12(S)-HETE + 2 H+ + O2 => H2O + leukotriene B4  (cytosol)
   Genes: ALOX5

1179. glutathione:NAD+ oxidoreductase (MAR03868), EC 1.8.1.7
   GSSG + H+ + NADH => 2 GSH + NAD+  (cytosol)
   Genes: GSR

1180. MAR01050, EC 2.5.1.18
   GSH + hepoxilin A3 => hepoxilin A3-c  (cytosol)
   Genes: MGST1 or GSTO2 or GSTP1 or MGST2 or GSTZ1 or GSTT2B or GSTM1 or GSTM5 or GSTM3 or MGST3 or PTGES or GSTO1 or HPGDS or GSTM4 or GSTA4 or GSTA3 or GSTA5 or GSTK1 or GSTM2 or GSTA1 or GSTA2

1181. (reversible) (MAR01050_REV), EC 2.5.1.18
   hepoxilin A3-c => GSH + hepoxilin A3  (cytosol)
   Genes: MGST1 or GSTO2 or GSTP1 or MGST2 or GSTZ1 or GSTT2B or GSTM1 or GSTM5 or GSTM3 or MGST3 or PTGES or GSTO1 or HPGDS or GSTM4 or GSTA4 or GSTA3 or GSTA5 or GSTK1 or GSTM2 or GSTA1 or GSTA2

1182. MAR01063, EC 1.13.11.31
   8(S)-HPETE + 2 GSH => 8(S)-HETE + GSSG + H2O  (cytosol)
   Genes: ALOX12

1183. glutathione:NADP+ oxidoreductase (MAR04118), EC 1.8.1.7
   GSSG + H+ + NADPH => 2 GSH + NADP+  (cytosol)
   Genes: GSR

1184. MAR01367, EC 1.1.1.188, 2.5.1.18
   GSH + prostaglandin J2 => S-(PGJ2)-glutathione  (cytosol)
   Genes: MGST1 or GSTO2 or GSTP1 or MGST2 or GSTZ1 or GSTT2B or GSTM1 or GSTM5 or GSTM3 or MGST3 or PTGES or GSTO1 or HPGDS or GSTM4 or GSTA4 or GSTA3 or GSTA5 or AKR1C3 or GSTK1 or GSTM2 or GSTA1 or GSTA2

1185. (reversible) (MAR01367_REV), EC 1.1.1.188, 2.5.1.18
   S-(PGJ2)-glutathione => GSH + prostaglandin J2  (cytosol)
   Genes: MGST1 or GSTO2 or GSTP1 or MGST2 or GSTZ1 or GSTT2B or GSTM1 or GSTM5 or GSTM3 or MGST3 or PTGES or GSTO1 or HPGDS or GSTM4 or GSTA4 or GSTA3 or GSTA5 or AKR1C3 or GSTK1 or GSTM2 or GSTA1 or GSTA2

1186. MAR01370, EC 2.5.1.18
   GSH + prostaglandin A2 => S-(PGA2)-glutathione  (cytosol)
   Genes: MGST1 or GSTO2 or GSTP1 or MGST2 or GSTZ1 or GSTT2B or GSTM1 or GSTM5 or GSTM3 or MGST3 or PTGES or GSTO1 or HPGDS or GSTM4 or GSTA4 or GSTA3 or GSTA5 or GSTK1 or GSTM2 or GSTA1 or GSTA2

1187. (reversible) (MAR01370_REV), EC 2.5.1.18
   S-(PGA2)-glutathione => GSH + prostaglandin A2  (cytosol)
   Genes: MGST1 or GSTO2 or GSTP1 or MGST2 or GSTZ1 or GSTT2B or GSTM1 or GSTM5 or GSTM3 or MGST3 or PTGES or GSTO1 or HPGDS or GSTM4 or GSTA4 or GSTA3 or GSTA5 or GSTK1 or GSTM2 or GSTA1 or GSTA2

1188. MAR01379, EC 2.5.1.18
   delta-12-prostaglandin J2 + GSH => S-(9-deoxy-delta9,12-PGD2)-glutathione  (cytosol)
   Genes: MGST1 or GSTO2 or GSTP1 or MGST2 or GSTZ1 or GSTT2B or GSTM1 or GSTM5 or GSTM3 or MGST3 or PTGES or GSTO1 or HPGDS or GSTM4 or GSTA4 or GSTA3 or GSTA5 or GSTK1 or GSTM2 or GSTA1 or GSTA2

1189. (reversible) (MAR01379_REV), EC 2.5.1.18
   S-(9-deoxy-delta9,12-PGD2)-glutathione => delta-12-prostaglandin J2 + GSH  (cytosol)
   Genes: MGST1 or GSTO2 or GSTP1 or MGST2 or GSTZ1 or GSTT2B or GSTM1 or GSTM5 or GSTM3 or MGST3 or PTGES or GSTO1 or HPGDS or GSTM4 or GSTA4 or GSTA3 or GSTA5 or GSTK1 or GSTM2 or GSTA1 or GSTA2

1190. MAR01373
   delta-12-prostaglandin J2 => prostaglandin J2  (cytosol)

1191. MAR01332
   H2O + prostaglandin J2 => prostaglandin D2  (cytosol)

1192. (5Z,13E)-(15S)-9alpha,11alpha,15-trihydroxyprosta-5,13-dienoate:NADP+ 11-oxidoreductase (MAR01329), EC 1.1.1.188
   H+ + NADPH + prostaglandin D2 => NADP+ + prostaglandin F2alpha  (cytosol)
   Genes: AKR1C3

1193. MAR01325, EC 1.1.1.188
   NAD+ + prostaglandin F2alpha => H+ + NADH + prostaglandin H2  (cytosol)
   Genes: AKR1C3

1194. (5Z,13E)-(15S)-9alpha,11alpha-epidioxy-15-hydroxyprosta-5,13- dienoate E-isomerase (MAR01312), EC 5.3.99.3
   prostaglandin H2 => prostaglandin E2  (cytosol)
   Genes: PTGES3 or PTGES2 or PTGES

1195. (reversible) (MAR01321_REV), EC 4.2.1.-
   prostaglandin E2 => H2O + prostaglandin A2  (cytosol)
   Genes: RPP14 or SCARF2

1196. MAR01321, EC 4.2.1.-
   H2O + prostaglandin A2 => prostaglandin E2  (cytosol)
   Genes: RPP14 or SCARF2

1197. (reversible) (MAR01324_REV)
   prostaglandin E2 => H2O + prostaglandin B2  (cytosol)

1198. MAR01323, EC 5.3.3.9
   prostaglandin B2 => prostaglandin C2  (cytosol)

1199. (reversible) (MAR01322_REV), EC 5.3.-.-
   prostaglandin C2 => prostaglandin A2  (cytosol)

1200. MAR01322, EC 5.3.-.-
   prostaglandin A2 => prostaglandin C2  (cytosol)

1201. (reversible) (MAR01323_REV), EC 5.3.3.9
   prostaglandin C2 => prostaglandin B2  (cytosol)

1202. MAR01324
   H2O + prostaglandin B2 => prostaglandin E2  (cytosol)

1203. (5Z,13E)-(15S)-9alpha,11alpha-epidioxy-15-hydroxyprosta-5,13- dienoate D-isomerase (MAR01330), EC 5.3.99.2
   prostaglandin H2 => prostaglandin D2  (cytosol)
   Genes: PTGDS or HPGDS

1204. (reversible) (MAR01332_REV)
   prostaglandin D2 => H2O + prostaglandin J2  (cytosol)

1205. (reversible) (MAR01373_REV)
   prostaglandin J2 => delta-12-prostaglandin J2  (cytosol)

1206. (reversible) (MAR01374_REV)
   delta-12-prostaglandin J2 => 15-deoxy-delta-12,14-PGJ2 + H2O  (cytosol)

1207. MAR01374
   15-deoxy-delta-12,14-PGJ2 + H2O => delta-12-prostaglandin J2  (cytosol)

1208. (reversible) (MAR01376_REV)
   delta-12-prostaglandin J2 => 15-deoxy-prostaglandin J2 + H2O  (cytosol)

1209. MAR01375
   15-deoxy-prostaglandin J2 + H2O => prostaglandin J2  (cytosol)

1210. (reversible) (MAR01375_REV)
   prostaglandin J2 => 15-deoxy-prostaglandin J2 + H2O  (cytosol)

1211. MAR01376
   15-deoxy-prostaglandin J2 + H2O => delta-12-prostaglandin J2  (cytosol)

1212. (reversible) (MAR01334_REV)
   prostaglandin D2 => 15-deoxy-PGD2 + H2O  (cytosol)

1213. MAR01334
   15-deoxy-PGD2 + H2O => prostaglandin D2  (cytosol)

1214. (5Z,13E)-(15S)-9alpha,15-dihydroxy-11-oxoprosta-5,13-dienoate:NADP+ 15-oxidoreductase (reversible) (MAR01336_REV)
   NADP+ + prostaglandin D2 => 15-dehydro-prostaglandin D2 + H+ + NADPH  (cytosol)

1215. (5Z,13E)-(15S)-9alpha,15-dihydroxy-11-oxoprosta-5,13-dienoate:NADP+ 15-oxidoreductase (MAR01336)
   15-dehydro-prostaglandin D2 + H+ + NADPH => NADP+ + prostaglandin D2  (cytosol)

1216. (reversible) (MAR01338_REV)
   prostaglandin D2 => 15-deoxy-delta-12,14-PGD2 + H2O  (cytosol)

1217. MAR01338
   15-deoxy-delta-12,14-PGD2 + H2O => prostaglandin D2  (cytosol)

1218. (reversible) (MAR01383_REV)
   2 H+ + prostaglandin D2 => 9-deoxy-delta12-PGD2 + H2O  (cytosol)

1219. MAR01383
   9-deoxy-delta12-PGD2 + H2O => 2 H+ + prostaglandin D2  (cytosol)

1220. MAR01384, EC 2.5.1.18
   9-deoxy-delta12-PGD2 + GSH => S-(9-deoxy-delta12-PGD2)-glutathione  (cytosol)
   Genes: MGST1 or GSTO2 or GSTP1 or MGST2 or GSTZ1 or GSTT2B or GSTM1 or GSTM5 or GSTM3 or MGST3 or PTGES or GSTO1 or HPGDS or GSTM4 or GSTA4 or GSTA3 or GSTA5 or GSTK1 or GSTM2 or GSTA1 or GSTA2

1221. (reversible) (MAR01384_REV), EC 2.5.1.18
   S-(9-deoxy-delta12-PGD2)-glutathione => 9-deoxy-delta12-PGD2 + GSH  (cytosol)
   Genes: MGST1 or GSTO2 or GSTP1 or MGST2 or GSTZ1 or GSTT2B or GSTM1 or GSTM5 or GSTM3 or MGST3 or PTGES or GSTO1 or HPGDS or GSTM4 or GSTA4 or GSTA3 or GSTA5 or GSTK1 or GSTM2 or GSTA1 or GSTA2

1222. MAR01398, EC 2.5.1.18
   GSH + prostaglandin A1 => S-(PGA1)-glutathione  (cytosol)
   Genes: MGST1 or GSTO2 or GSTP1 or MGST2 or GSTZ1 or GSTT2B or GSTM1 or GSTM5 or GSTM3 or MGST3 or PTGES or GSTO1 or HPGDS or GSTM4 or GSTA4 or GSTA3 or GSTA5 or GSTK1 or GSTM2 or GSTA1 or GSTA2

1223. (reversible) (MAR01398_REV), EC 2.5.1.18
   S-(PGA1)-glutathione => GSH + prostaglandin A1  (cytosol)
   Genes: MGST1 or GSTO2 or GSTP1 or MGST2 or GSTZ1 or GSTT2B or GSTM1 or GSTM5 or GSTM3 or MGST3 or PTGES or GSTO1 or HPGDS or GSTM4 or GSTA4 or GSTA3 or GSTA5 or GSTK1 or GSTM2 or GSTA1 or GSTA2

1224. (reversible) (MAR02068_REV), EC 2.5.1.18
   estrone-2,3-quinone + GSH => 2-hydroxyestrone-1-S-glutathione  (cytosol)
   Genes: MGST1 or GSTO2 or GSTP1 or MGST2 or GSTZ1 or GSTT2B or GSTM1 or GSTM5 or GSTM3 or MGST3 or GSTO1 or HPGDS or GSTM4 or GSTA4 or GSTA3 or GSTA5 or GSTK1 or GSTM2 or GSTA1 or GSTA2

1225. MAR02068, EC 2.5.1.18
   2-hydroxyestrone-1-S-glutathione => estrone-2,3-quinone + GSH  (cytosol)
   Genes: MGST1 or GSTO2 or GSTP1 or MGST2 or GSTZ1 or GSTT2B or GSTM1 or GSTM5 or GSTM3 or MGST3 or GSTO1 or HPGDS or GSTM4 or GSTA4 or GSTA3 or GSTA5 or GSTK1 or GSTM2 or GSTA1 or GSTA2

1226. (reversible) (MAR02072_REV), EC 2.5.1.18
   estrone-2,3-quinone + GSH => 2-hydroxyestrone-4-S-glutathione  (cytosol)
   Genes: MGST1 or GSTO2 or GSTP1 or MGST2 or GSTZ1 or GSTT2B or GSTM1 or GSTM5 or GSTM3 or MGST3 or GSTO1 or HPGDS or GSTM4 or GSTA4 or GSTA3 or GSTA5 or GSTK1 or GSTM2 or GSTA1 or GSTA2

1227. MAR02072, EC 2.5.1.18
   2-hydroxyestrone-4-S-glutathione => estrone-2,3-quinone + GSH  (cytosol)
   Genes: MGST1 or GSTO2 or GSTP1 or MGST2 or GSTZ1 or GSTT2B or GSTM1 or GSTM5 or GSTM3 or MGST3 or GSTO1 or HPGDS or GSTM4 or GSTA4 or GSTA3 or GSTA5 or GSTK1 or GSTM2 or GSTA1 or GSTA2

1228. (reversible) (MAR02083_REV), EC 2.5.1.18
   estrone-3,4-quinone + GSH => 4-hydroxyestrone-2-S-glutathione  (cytosol)
   Genes: MGST1 or GSTO2 or GSTP1 or MGST2 or GSTZ1 or GSTT2B or GSTM1 or GSTM5 or GSTM3 or MGST3 or GSTO1 or HPGDS or GSTM4 or GSTA4 or GSTA3 or GSTA5 or GSTK1 or GSTM2 or GSTA1 or GSTA2

1229. MAR02083, EC 2.5.1.18
   4-hydroxyestrone-2-S-glutathione => estrone-3,4-quinone + GSH  (cytosol)
   Genes: MGST1 or GSTO2 or GSTP1 or MGST2 or GSTZ1 or GSTT2B or GSTM1 or GSTM5 or GSTM3 or MGST3 or GSTO1 or HPGDS or GSTM4 or GSTA4 or GSTA3 or GSTA5 or GSTK1 or GSTM2 or GSTA1 or GSTA2

1230. MAR02095, EC 2.5.1.18
   17beta-estradiol-3,4-quinone + GSH => 4-hydroxy-17beta-estradiol-2-S-glutathione  (cytosol)
   Genes: MGST1 or GSTO2 or GSTP1 or MGST2 or GSTZ1 or GSTT2B or GSTM1 or GSTM5 or GSTM3 or MGST3 or GSTO1 or HPGDS or GSTM4 or GSTA4 or GSTA3 or GSTA5 or GSTK1 or GSTM2 or GSTA1 or GSTA2

1231. (reversible) (MAR02095_REV), EC 2.5.1.18
   4-hydroxy-17beta-estradiol-2-S-glutathione => 17beta-estradiol-3,4-quinone + GSH  (cytosol)
   Genes: MGST1 or GSTO2 or GSTP1 or MGST2 or GSTZ1 or GSTT2B or GSTM1 or GSTM5 or GSTM3 or MGST3 or GSTO1 or HPGDS or GSTM4 or GSTA4 or GSTA3 or GSTA5 or GSTK1 or GSTM2 or GSTA1 or GSTA2

1232. MAR02106, EC 2.5.1.18
   17beta-estradiol-2,3-quinone + GSH => 2-hydroxy-17beta-estradiol-4-S-glutathione  (cytosol)
   Genes: MGST1 or GSTO2 or GSTP1 or MGST2 or GSTZ1 or GSTT2B or GSTM1 or GSTM5 or GSTM3 or MGST3 or GSTO1 or HPGDS or GSTM4 or GSTA4 or GSTA3 or GSTA5 or GSTK1 or GSTM2 or GSTA1 or GSTA2

1233. (reversible) (MAR02106_REV), EC 2.5.1.18
   2-hydroxy-17beta-estradiol-4-S-glutathione => 17beta-estradiol-2,3-quinone + GSH  (cytosol)
   Genes: MGST1 or GSTO2 or GSTP1 or MGST2 or GSTZ1 or GSTT2B or GSTM1 or GSTM5 or GSTM3 or MGST3 or GSTO1 or HPGDS or GSTM4 or GSTA4 or GSTA3 or GSTA5 or GSTK1 or GSTM2 or GSTA1 or GSTA2

1234. MAR02110, EC 2.5.1.18
   17beta-estradiol-2,3-quinone + GSH => 2-hydroxy-17beta-estradiol-1-S-glutathione  (cytosol)
   Genes: MGST1 or GSTO2 or GSTP1 or MGST2 or GSTZ1 or GSTT2B or GSTM1 or GSTM5 or GSTM3 or MGST3 or GSTO1 or HPGDS or GSTM4 or GSTA4 or GSTA3 or GSTA5 or GSTK1 or GSTM2 or GSTA1 or GSTA2

1235. (reversible) (MAR02110_REV), EC 2.5.1.18
   2-hydroxy-17beta-estradiol-1-S-glutathione => 17beta-estradiol-2,3-quinone + GSH  (cytosol)
   Genes: MGST1 or GSTO2 or GSTP1 or MGST2 or GSTZ1 or GSTT2B or GSTM1 or GSTM5 or GSTM3 or MGST3 or GSTO1 or HPGDS or GSTM4 or GSTA4 or GSTA3 or GSTA5 or GSTK1 or GSTM2 or GSTA1 or GSTA2

1236. MAR02552, EC 4.4.1.20
   GSH + leukotriene A5 => leukotriene C5  (cytosol)
   Genes: LTC4S

1237. MAR02556, EC 2.3.2.2
   H2O + leukotriene C5 => glutamate + leukotriene D5  (cytosol)
   Genes: GGT5 or GGT1 or GGTLC2 or GGT7 or GGT6 or GGTLC3

1238. L-2-aminoadipate:2-oxoglutarate aminotransferase (MAR04596), EC 2.6.1.39
   2-oxoadipate + glutamate => AKG + L-2-aminoadipate  (cytosol)
   Genes: AADAT

1239. MAR04222, EC 2.6.1.7
   AKG + kynurenine => 4-hydroxy-2-quinolinecarboxylic acid + glutamate + H2O  (cytosol)
   Genes: KYAT3 or KYAT1

1240. 5-Formiminotetrahydrofolate:L-glutamate N-formiminotransferase (MAR04658), EC 2.1.2.5
   5-formiminotetrahydrofolate + glutamate => H+ + N-formimino-L-glutamate + THF  (cytosol)
   Genes: FTCD

1241. 5-Formiminotetrahydrofolate:L-glutamate N-formiminotransferase (reversible) (MAR04658_REV), EC 2.1.2.5
   H+ + N-formimino-L-glutamate + THF => 5-formiminotetrahydrofolate + glutamate  (cytosol)
   Genes: FTCD

1242. L-glutamate 1-carboxy-lyase (4-aminobutanoate-forming) (MAR04690), EC 4.1.1.15
   glutamate + H+ => 4-aminobutyrate + CO2  (cytosol)
   Genes: GAD1 or GAD2

1243. Formation of homocarnosine (MAR04606), EC 6.3.2.11
   4-aminobutyrate + ATP + histidine => AMP + H+ + homocarnosine + PPi  (cytosol)
   Genes: CARNS1

1244. Hydrolysis of homocarnosine (MAR04607), EC 3.4.13.18, 3.4.13.20
   H2O + homocarnosine => 4-aminobutyrate + histidine  (cytosol)
   Genes: CNDP2 or CNDP1

1245. L-histidine carboxy-lyase (histamine-forming) (MAR04428), EC 4.1.1.22, 4.1.1.28
   H+ + histidine => CO2 + histamine  (cytosol)
   Genes: DDC or HDC

1246. S-Adenosyl-L-methionine:histamine N-tele-methyltransferase (MAR04429), EC 2.1.1.8
   histamine + SAM => H+ + N-methylhistamine + SAH  (cytosol)
   Genes: HNMT

1247. N-methylhistamine:oxygen oxidoreductase (deaminating) (MAR04430), EC 1.4.3.4
   H2O + N-methylhistamine + O2 => H+ + H2O2 + methylimidazole-acetaldehyde + NH3  (cytosol)
   Genes: AOC1 or MAOB or AOC3 or AOC2 or MAOA

1248. 3-Methylimidazole acetaldehyde:NAD+ oxidoreductase (MAR04431), EC 1.2.1.5
   H2O + methylimidazole-acetaldehyde + NAD+ => 2 H+ + methylimidazoleacetic acid + NADH  (cytosol)
   Genes: ALDH3B1 or ALDH3A1 or ALDH3B2 or ALDH1A3

1249. 1H-Imidazole-4-ethanamine:oxygen oxidoreductase (deaminating) (copper-containing) (MAR08783), EC 1.4.3.6, 1.4.3.21, 1.4.3.22
   H2O + histamine + O2 => H+ + H2O2 + imidazole-4-acetaldehyde + NH3  (cytosol)
   Genes: AOC1 or AOC3 or AOC2

1250. Imidazole acetaldehyde:NAD+ oxidoreductase (MAR08784), EC 1.2.1.3
   H2O + imidazole-4-acetaldehyde + NAD+ => 2 H+ + imidazole-4-acetate + NADH  (cytosol)
   Genes: ALDH3A2 or ALDH2 or ALDH1B1 or ALDH9A1 or ALDH7A1

1251. L-histidine ammonia-lyase (urocanate-forming) (MAR04437), EC 4.3.1.3
   histidine => H+ + NH3 + urocanate  (cytosol)
   Genes: HAL

1252. 4,5-Dihydro-4-oxo-5-imidazolepropanoate hydro-lyase (MAR04712), EC 4.2.1.49
   H2O + urocanate => 4-imidazolone-5-propanoate  (cytosol)
   Genes: UROC1

1253. 4-imidazolone-5-propanoate amidohydrolase (MAR04660), EC 3.5.2.7
   4-imidazolone-5-propanoate + H2O => H+ + N-formimino-L-glutamate  (cytosol)
   Genes: AMDHD1

1254. MAR05337, EC 2.5.1.-
   GSH + urocanate => S-[2-carboxy-1-(1H-imidazol-4-yl)ethyl]glutathione  (cytosol)
   Genes: COX10 or ARID4B or DHDDS or UBIAD1 or TYW2

1255. MAR05336, EC 3.5.1.-
   2 H2O + S-[2-carboxy-1-(1H-imidazol-4-yl)ethyl]glutathione => glutamate + glycine + S-[2-carboxy-1-(1H-imidazol-4-yl)ethyl]-L-cysteine  (cytosol)
   Genes: SIRT2 or SIRT6 or ACER3 or SIRT1 or SIRT5 or OARD1 or ACY3 or MACROD1 or NAAA or SIRT3 or NTAQ1 or NTAN1 or MACROD2 or SIRT7

1256. L-glutamate:tRNA(Glu) ligase (AMP-forming) (MAR05137), EC 6.1.1.17
   ATP + glutamate + tRNA(glu) => AMP + L-glutamyl-tRNA(glu) + PPi  (cytosol)
   Genes: EPRS1

1257. MAR05152
   1269 ATP + 16 glycyl-tRNA(gly) + 1270 H2O + 34 L-alanyl-tRNA(ala) + 16 L-arginyl-tRNA(arg) + 19 L-asparaginyl-tRNA(asn) + 25 L-aspartyl-tRNA(asp) + 3 L-cysteinyl-tRNA(cys) + 17 L-glutaminyl-tRNA(gln) + 29 L-glutamyl-tRNA(glu) + 9 L-histidyl-tRNA(his) + 20 L-isoleucyl-tRNA(ile) + 59 L-leucyl-tRNA(leu) + 26 L-lysyl-tRNA(lys) + 14 L-methionyl-tRNA(met) + 25 L-phenylalanyl-tRNA(phe) + 16 L-prolyl-tRNA(pro) + 30 L-seryl-tRNA(ser) + 29 L-threonyl-tRNA(thr) + 3 L-tryptophanyl-tRNA(trp) + 9 L-tyrosyl-tRNA(tyr) + 24 L-valyl-tRNA(val) => 1269 ADP + antichymotrypsin + 1680 H+ + 1269 Pi + 34 tRNA(ala) + 16 tRNA(arg) + 19 tRNA(asn) + 25 tRNA(asp) + 3 tRNA(cys) + 17 tRNA(gln) + 29 tRNA(glu) + 16 tRNA(gly) + 9 tRNA(his) + 20 tRNA(ile) + 59 tRNA(leu) + 26 tRNA(lys) + 14 tRNA(met) + 25 tRNA(phe) + 16 tRNA(pro) + 30 tRNA(ser) + 29 tRNA(thr) + 3 tRNA(trp) + 9 tRNA(tyr) + 24 tRNA(val)  (cytosol)
   Genes: SERPINA3

1258. MAR05260
   antichymotrypsin + 422 ATP + 844 H2O => 422 ADP + 34 alanine + 16 arginine + 19 asparagine + 25 aspartate + 3 cysteine + 29 glutamate + 17 glutamine + 16 glycine + 434 H+ + 9 histidine + 20 isoleucine + 59 leucine + 26 lysine + 14 methionine + 25 phenylalanine + 422 Pi + 16 proline + 30 serine + 29 threonine + 3 tryptophan + 9 tyrosine + 24 valine  (cytosol)

1259. MAR04937, EC 2.3.2.2
   alanine + GSH => cys-gly + gamma-L-glutamyl-L-alanine  (cytosol)
   Genes: GGT5 or GGT1 or GGTLC2 or GGT7 or GGT6 or GGTLC3

1260. L-cysteinylglycine dipeptidase (MAR04328), EC 3.4.11.1, 3.4.11.2
   cys-gly + H2O => cysteine + glycine  (cytosol)
   Genes: LAP3 or NPEPPS or ANPEP

1261. (reversible) (MAR03995_REV), EC 1.8.1.9
   2 cysteine + NADP+ => cystine + H+ + NADPH  (cytosol)
   Genes: ATG9B or TXNRD2 or TXNRD3 or TXNRD1

1262. MAR03995, EC 1.8.1.9
   cystine + H+ + NADPH => 2 cysteine + NADP+  (cytosol)
   Genes: ATG9B or TXNRD2 or TXNRD3 or TXNRD1

1263. L-cysteine:NAD+ oxidoreductase (reversible) (MAR03996_REV), EC 1.8.1.6
   2 cysteine + NAD+ => cystine + H+ + NADH  (cytosol)

1264. L-cysteine:NAD+ oxidoreductase (MAR03996), EC 1.8.1.6
   cystine + H+ + NADH => 2 cysteine + NAD+  (cytosol)

1265. L-cysteine hydrogen-sulfide-lyase (deaminating (MAR04302), EC 4.4.1.1, 4.4.1.8
   cysteine + H2O => 2 H+ + H2S + NH3 + pyruvate  (cytosol)
   Genes: CTH

1266. L-Serine:pyruvate aminotransferase (MAR04198), EC 2.6.1.51
   pyruvate + serine => alanine + hydroxypyruvate  (cytosol)
   Genes: AGXT

1267. L-Alanine:tRNA(Ala) ligase (AMP-forming) (MAR05131), EC 6.1.1.7
   alanine + ATP + tRNA(ala) => AMP + L-alanyl-tRNA(ala) + PPi  (cytosol)
   Genes: AARS1

1268. MAR05153
   1254 ATP + 24 glycyl-tRNA(gly) + 1255 H2O + 26 L-alanyl-tRNA(ala) + 7 L-arginyl-tRNA(arg) + 19 L-asparaginyl-tRNA(asn) + 24 L-aspartyl-tRNA(asp) + 3 L-cysteinyl-tRNA(cys) + 18 L-glutaminyl-tRNA(gln) + 32 L-glutamyl-tRNA(glu) + 13 L-histidyl-tRNA(his) + 20 L-isoleucyl-tRNA(ile) + 51 L-leucyl-tRNA(leu) + 34 L-lysyl-tRNA(lys) + 10 L-methionyl-tRNA(met) + 27 L-phenylalanyl-tRNA(phe) + 19 L-prolyl-tRNA(pro) + 25 L-seryl-tRNA(ser) + 30 L-threonyl-tRNA(thr) + 3 L-tryptophanyl-tRNA(trp) + 6 L-tyrosyl-tRNA(tyr) + 27 L-valyl-tRNA(val) => 1254 ADP + antitrypsin + 1657 H+ + 1254 Pi + 26 tRNA(ala) + 7 tRNA(arg) + 19 tRNA(asn) + 24 tRNA(asp) + 3 tRNA(cys) + 18 tRNA(gln) + 32 tRNA(glu) + 24 tRNA(gly) + 13 tRNA(his) + 20 tRNA(ile) + 51 tRNA(leu) + 34 tRNA(lys) + 10 tRNA(met) + 27 tRNA(phe) + 19 tRNA(pro) + 25 tRNA(ser) + 30 tRNA(thr) + 3 tRNA(trp) + 6 tRNA(tyr) + 27 tRNA(val)  (cytosol)
   Genes: SERPINA1

1269. MAR05262
   antitrypsin + 417 ATP + 834 H2O => 417 ADP + 26 alanine + 7 arginine + 19 asparagine + 24 aspartate + 3 cysteine + 32 glutamate + 18 glutamine + 24 glycine + 432 H+ + 13 histidine + 20 isoleucine + 51 leucine + 34 lysine + 10 methionine + 27 phenylalanine + 417 Pi + 19 proline + 25 serine + 30 threonine + 3 tryptophan + 6 tyrosine + 27 valine  (cytosol)

1270. Hydrolysis of Alanylalanine (reversible) (MAR06861_REV)
   2 alanine => H2O + D-alanyl-D-alanine  (cytosol)
   Genes: CNDP2 or CNDP1

1271. Hydrolysis of Alanylalanine (MAR06861)
   H2O + D-alanyl-D-alanine => 2 alanine  (cytosol)
   Genes: CNDP2 or CNDP1

1272. L-selenocysteine selenide-lyase (L-alanine-forming) (MAR07133), EC 4.4.1.16
   alanine + H+ + pyridoxal-phosphate + selenide => pyridoxine-phosphate + selenocysteine  (cytosol)
   Genes: SCLY

1273. pyridoxine 5'-phosphate:oxygen oxidoreductase (MAR04067), EC 1.4.3.5
   O2 + pyridoxine-phosphate => H2O2 + pyridoxal-phosphate  (cytosol)
   Genes: PNPO

1274. pyridoxal-5'-phosphate phosphohydrolase (MAR04064), EC 3.1.3.74
   H2O + pyridoxal-phosphate => Pi + pyridoxal  (cytosol)
   Genes: SH3BP1 or PHOSPHO2 or KLHL23 or PDXP

1275. ATP:pyridoxal 5'-phosphotransferase (MAR04065), EC 2.7.1.35
   ATP + pyridoxal => ADP + H+ + pyridoxal-phosphate  (cytosol)
   Genes: PDXK

1276. pyridoxine:oxygen oxidoreductase (deaminating) (MAR04071), EC 1.1.3.12, 1.4.3.5
   H2O2 + pyridoxal => O2 + pyridoxine  (cytosol)
   Genes: PNPO

1277. ATP:pyridoxine 5'-phosphotransferase (MAR04066), EC 2.7.1.35
   ATP + pyridoxine => ADP + H+ + pyridoxine-phosphate  (cytosol)
   Genes: PDXK

1278. L-selenocysteine selenide-lyase (L-alanine-forming) (reversible) (MAR07133_REV), EC 4.4.1.16
   pyridoxine-phosphate + selenocysteine => alanine + H+ + pyridoxal-phosphate + selenide  (cytosol)
   Genes: SCLY

1279. alanine racemase (reversible) (MAR07642_REV)
   alanine => D-alanine  (cytosol)

1280. alanine racemase (MAR07642)
   D-alanine => alanine  (cytosol)

1281. Biomass maintenance reaction without replication precursors (MAR09931)
   0.50563 alanine + 0.35926 arginine + 0.27942 asparagine + 0.35261 aspartate + 20.7045 ATP + 0.020401 cholesterol + 0.011658 CL pool + 0.039036 CTP + 0.046571 cysteine + 0.27519 glucose-6-phosphate + 0.38587 glutamate + 0.326 glutamine + 0.53889 glycine + 0.036117 GTP + 20.6508 H2O + 0.12641 histidine + 0.28608 isoleucine + 0.54554 leucine + 0.59211 lysine + 0.15302 methionine + 0.15446 PC-LD pool + 0.055374 PE-LD pool + 0.002914 PG-CL pool + 0.25947 phenylalanine + 0.023315 PI pool + 0.41248 proline + 0.005829 PS-LD pool + 0.39253 serine + 0.017486 SM pool + 0.31269 threonine + 0.013306 tryptophan + 0.15967 tyrosine + 0.053446 UTP + 0.35261 valine => 20.6508 ADP + 20.6508 H+ + 20.6508 Pi + biomass  (cytosol) Closed in the default model.

1282. Methionine Transaminase (reversible) (MAR09953_REV), EC 3.1.1.3
   alanine + 4-Methyl-Thio-Oxo-Butyrate => methionine + pyruvate  (cytosol)

1283. L-Methionine:oxygen oxidoreductase (deaminating) (MAR05390), EC 1.4.3.2
   H2O + methionine + O2 => 4-methylthio-2-oxobutanoic acid + H+ + H2O2 + NH3  (cytosol)
   Genes: IL4I1

1284. MAR05391, EC 2.6.1.5
   4-methylthio-2-oxobutanoic acid + glutamate => AKG + methionine  (cytosol)
   Genes: TAT

1285. 3-hydroxy-L-kynurenine:2-oxoglutarate aminotransferase (MAR04244), EC 2.6.1.7
   3-hydroxy-L-kynurenine + AKG => 4-(2-amino-3-hydroxyphenyl)-2,4-dioxobutanoate + glutamate  (cytosol)
   Genes: AADAT or KYAT3 or KYAT1

1286. MAR04245
   4-(2-amino-3-hydroxyphenyl)-2,4-dioxobutanoate => H2O + xanthurenate  (cytosol)

1287. (reversible) (MAR04248_REV)
   xanthurenate => H+ + oxo-xanthurenate  (cytosol)

1288. MAR04248
   H+ + oxo-xanthurenate => xanthurenate  (cytosol)

1289. (reversible) (MAR05336_REV), EC 3.5.1.-
   glutamate + glycine + S-[2-carboxy-1-(1H-imidazol-4-yl)ethyl]-L-cysteine => 2 H2O + S-[2-carboxy-1-(1H-imidazol-4-yl)ethyl]glutathione  (cytosol)
   Genes: SIRT2 or SIRT6 or ACER3 or SIRT1 or SIRT5 or OARD1 or ACY3 or MACROD1 or NAAA or SIRT3 or NTAQ1 or NTAN1 or MACROD2 or SIRT7

1290. (reversible) (MAR05337_REV), EC 2.5.1.-
   S-[2-carboxy-1-(1H-imidazol-4-yl)ethyl]glutathione => GSH + urocanate  (cytosol)
   Genes: COX10 or ARID4B or DHDDS or UBIAD1 or TYW2

1291. (R)-S-Lactoylglutathione methylglyoxal-lyase (isomerizing) (MAR03853), EC 4.4.1.5
   GSH + methylglyoxal => (R)-S-lactoylglutathione  (cytosol)
   Genes: GLO1 or GLOD4

1292. (R)-S-Lactoylglutathione hydrolase (MAR03857), EC 3.1.2.6
   (R)-S-lactoylglutathione + H2O => D-lactate + GSH + H+  (cytosol)
   Genes: HAGH or HAGHL

1293. (R)-Lactate:NAD+ oxidoreductase (MAR08512), EC 1.1.2.4
   D-lactate + NAD+ => H+ + NADH + pyruvate  (cytosol)
   Genes: LDHD

1294. (S)-Lactate:NAD+ oxidoreductase (MAR04388), EC 1.1.1.27
   H+ + NADH + pyruvate => L-lactate + NAD+  (cytosol)
   Genes: LDHB or LDHA or LDHC or LDHAL6A or LDHAL6B

1295. (S)-Lactate:NAD+ oxidoreductase (reversible) (MAR04388_REV), EC 1.1.1.27
   L-lactate + NAD+ => H+ + NADH + pyruvate  (cytosol)
   Genes: LDHB or LDHA or LDHC or LDHAL6A or LDHAL6B

1296. (reversible) (MAR06627_REV), EC 2.7.1.40
   dTTP + pyruvate => dTDP + H+ + PEP  (cytosol)
   Genes: PKM or PKLR

1297. ATP:dTDP phosphotransferase (reversible) (MAR04635_REV), EC 2.7.4.6
   ATP + dTDP => ADP + dTTP  (cytosol)
   Genes: NME3 or NME4 or NME7 or NME6 or NME1 or NME2

1298. ATP:dTDP phosphotransferase (MAR04635), EC 2.7.4.6
   ADP + dTTP => ATP + dTDP  (cytosol)
   Genes: NME3 or NME4 or NME7 or NME6 or NME1 or NME2

1299. ATP:dTMP phosphotransferase (MAR04637), EC 2.7.4.12, 2.7.4.9
   ADP + dTDP => ATP + dTMP  (cytosol)
   Genes: DTYMK

1300. ATP:dTMP phosphotransferase (reversible) (MAR04637_REV), EC 2.7.4.12, 2.7.4.9
   ATP + dTMP => ADP + dTDP  (cytosol)
   Genes: DTYMK

1301. (reversible) (MAR06614_REV), EC 2.7.4.6
   dATP + dTDP => dADP + dTTP  (cytosol)
   Genes: NME3 or NME4 or NME7 or NME6 or NME1 or NME2

1302. MAR06614, EC 2.7.4.6
   dADP + dTTP => dATP + dTDP  (cytosol)
   Genes: NME3 or NME4 or NME7 or NME6 or NME1 or NME2

1303. dATP:D-fructose 6-phosphotransferase (MAR04489), EC 2.7.1.1
   dATP + fructose => dADP + fructose-6-phosphate + H+  (cytosol)
   Genes: HKDC1 or HK1 or HK2 or HK3

1304. MAR07802, EC 2.7.4.3
   2 dADP => dAMP + dATP  (cytosol)
   Genes: AK5

1305. (reversible) (MAR07802_REV), EC 2.7.4.3
   dAMP + dATP => 2 dADP  (cytosol)
   Genes: AK5

1306. MAR07869, EC 2.7.4.14
   dADP + UDP => dATP + UMP  (cytosol)
   Genes: CMPK1

1307. dATP:D-mannose 6-phosphotransferase (MAR04493), EC 2.7.1.1
   dATP + mannose => dADP + H+ + mannose-6-phosphate  (cytosol)
   Genes: HKDC1 or HK1 or HK2 or HK3

1308. MAR08454, EC 2.7.4.14
   dADP + dCDP => dATP + dCMP  (cytosol)
   Genes: CMPK1

1309. dATP:D-glucosamine 6-phosphotransferase (MAR04496), EC 2.7.1.1
   dATP + glucosamine => dADP + glucosamine-6-phosphate + H+  (cytosol)
   Genes: HKDC1 or HK1 or HK2 or HK3

1310. MAR08469, EC 2.7.4.14
   CDP + dADP => CMP + dATP  (cytosol)
   Genes: CMPK1

1311. (reversible) (MAR07869_REV), EC 2.7.4.14
   dATP + UMP => dADP + UDP  (cytosol)
   Genes: CMPK1

1312. (reversible) (MAR08454_REV), EC 2.7.4.14
   dATP + dCMP => dADP + dCDP  (cytosol)
   Genes: CMPK1

1313. ATP:dCMP phosphotransferase (MAR04512), EC 2.7.4.14
   ADP + dCDP => ATP + dCMP  (cytosol)
   Genes: CMPK1

1314. dCMP aminohydrolase (MAR04507), EC 3.5.4.12
   dCMP + H2O => dUMP + NH3  (cytosol)
   Genes: DCTD

1315. 2'-deoxycytidine 5'-monophosphate phosphohydrolase (MAR04510), EC 3.1.3.5
   dCMP + H2O => deoxycytidine + Pi  (cytosol)
   Genes: ACP3 or NT5C2 or NT5C1A or NT5C3A or NT5C or NT5E or NT5C3B or RBAK or NT5C1B or NT5M

1316. ATP:deoxycitidine 5'-phosphotransferase (MAR04513), EC 2.7.1.74
   ATP + deoxycytidine => ADP + dCMP + H+  (cytosol)
   Genes: DCK

1317. ATP:dCMP phosphotransferase (reversible) (MAR04512_REV), EC 2.7.4.14
   ATP + dCMP => ADP + dCDP  (cytosol)
   Genes: CMPK1

1318. dCDP nucleotidohydrolase (MAR04516), EC 3.6.1.12
   dCDP + H2O => dCMP + H+ + Pi  (cytosol)
   Genes: DCTPP1

1319. (reversible) (MAR08450_REV), EC 2.7.4.14
   dCMP + dGTP => dCDP + dGDP  (cytosol)
   Genes: CMPK1

1320. ATP:dCDP phosphotransferase (reversible) (MAR04670_REV), EC 2.7.4.6
   ATP + dCDP => ADP + dCTP  (cytosol)
   Genes: NME3 or NME4 or NME7 or NME6 or NME1 or NME2

1321. ATP:dCDP phosphotransferase (MAR04670), EC 2.7.4.6
   ADP + dCTP => ATP + dCDP  (cytosol)
   Genes: NME3 or NME4 or NME7 or NME6 or NME1 or NME2

1322. MAR07871, EC 2.7.4.14
   dCDP + UDP => dCTP + UMP  (cytosol)
   Genes: CMPK1

1323. dCTP aminohydrolase (MAR04672), EC 3.5.4.13
   dCTP + H2O => dUTP + NH3  (cytosol)

1324. ATP:dUDP phosphotransferase (MAR04673), EC 2.7.4.6
   ADP + dUTP => ATP + dUDP  (cytosol)
   Genes: NME3 or NME4 or NME7 or NME6 or NME1 or NME2

1325. ATP:dUMP phosphotransferase (MAR03968), EC 2.7.4.9
   ADP + dUDP => ATP + dUMP  (cytosol)
   Genes: DTYMK

1326. ATP:dUDP phosphotransferase (reversible) (MAR04673_REV), EC 2.7.4.6
   ATP + dUDP => ADP + dUTP  (cytosol)
   Genes: NME3 or NME4 or NME7 or NME6 or NME1 or NME2

1327. MAR04676, EC 2.7.1.48
   cytidine + dUTP => CMP + dUDP + H+  (cytosol)
   Genes: UCK1 or UCK2 or UCKL1

1328. MAR05352, EC 2.7.1.48
   dUTP + uridine => dUDP + H+ + UMP  (cytosol)
   Genes: UCK1 or UCK2 or UCKL1

1329. uridine 5'-monophosphate phosphohydrolase (MAR03970), EC 3.1.3.5
   H2O + UMP => Pi + uridine  (cytosol)
   Genes: NT5C2 or NT5C1A or NT5C3A or NT5C or NT5E or NT5C3B or NT5C1B or NT5M